Non-homologous end-joining - Bacillus amyloliquefaciens CC178
KEGG pathway bamc03450
Organism: Bacillus amyloliquefaciens CC178 (Prokaryotes > Bacteria > Bacilli > Bacillus)
The steps and any description are KEGG's general ones. This genome's genes are matched to them by orthology.
Only part of this genome's gene assignments is listed here.
Class: Genetic Information Processing > Replication and repair

Genes
* U471_13370: ATP-dependent DNA ligase [K01971; EC 6.5.1.1]
* U471_13380: Ku70\/Ku80 beta-barrel domain-containing protein [K10979]
